One subsystem of Path2Models BMID000000140380, a genome-scale metabolic model of Prochlorococcus marinus (strain MIT 9211): 1 reaction and 1 gene.
The model assigns no subsystems; reactions are grouped by the KEGG pathway of their KEGG reaction, so a group may be only a fragment of its pathway. Arrows are two-way because the pipeline did not curate directions.

1. beta-D-Glucosyl-2-coumarinate glucohydrolase, EC 3.2.1.21
   H2O + cis-beta-D-glucosyl-2-hydroxycinnamate <=> cis-2-coumarate + D-glucopyranose  (intracellular)
   Genes: P9211_01281
   KEGG R04998

Subsystem: Phenylpropanoid biosynthesis